Path2Models BMID000000140312: One carbon pool by folate
Organism: Brachyspira hyodysenteriae (strain ATCC 49526 / WA1)
24 reactions and 21 genes.
The model assigns no subsystems; reactions are grouped by the KEGG pathway of their KEGG reaction, so a group may be only a fragment of its pathway. Arrows are two-way because the pipeline did not curate directions.

reaction | equation | compartment | EC | gene rule | PMID
MNXR5095_i: 5,10-Methylenetetrahydrofolate:dUMP C-methyltransferase | (6R)-5,10-methylenetetrahydrofolate + dUMP <-> dTMP + dihydrofolate(2-) | intracellular | 2.1.1.45 | BHWA1_00171 or MetaCyc_GJI7_171_MONOMER | -
MNXR14705_i: 5,6,7,8-tetrahydrofolate:NAD+ oxidoreductase | H(+) + NADH(2-) + dihydrofolate(2-) <-> (6S)-5,6,7,8-tetrahydrofolate + NAD(+) | intracellular | 1.5.1.3 | BHWA1_00172 | -
MNXR14999_i: dihydrofolate:NAD+ oxidoreductase | H(+) + NADH(2-) + folate <-> dihydrofolate(2-) + NAD(+) | intracellular | 1.5.1.3 | BHWA1_00172 | -
MNXR1561_i: 5,6,7,8-tetrahydrofolate:NADP+ oxidoreductase | H(+) + dihydrofolate(2-) + NADPH <-> NADP(+) + (6S)-5,6,7,8-tetrahydrofolate | intracellular | 1.5.1.3 | BHWA1_00172 or MetaCyc_GJI7_172_MONOMER | -
MNXR2269_i: dihydrofolate:NADP+ oxidoreductase | H(+) + NADPH + folate <-> dihydrofolate(2-) + NADP(+) | intracellular | 1.5.1.3 | BHWA1_00172 | -
MNXR3642_i: 5,10-methylenetetrahydrofolate:NADP+ oxidoreductase | (6R)-5,10-methylenetetrahydrofolate + NADP(+) <-> (6R)-5,10-methenyltetrahydrofolate + NADPH | intracellular | 1.5.1.5 | BHWA1_01765 or MetaCyc_GJI7_1754_MONOMER | -
MNXR15637_i: R04326 | H2O + N(1)-(5-phospho-D-ribosyl)glycinamide(1-) + (6R)-5,10-methenyltetrahydrofolate <-> 2 H(+) + N(2)-formyl-N(1)-(5-phospho-D-ribosyl)glycinamide(2-) + (6S)-5,6,7,8-tetrahydrofolate | intracellular | 2.1.2.2 | BHWA1_01444 | -
MNXR2551_i: 10-Formyltetrahydrofolate:5'-phosphoribosylglycinamide formyltransferase | H(+) + N(2)-formyl-N(1)-(5-phospho-D-ribosyl)glycinamide(2-) + (6S)-5,6,7,8-tetrahydrofolate <-> 10-formyltetrahydrofolate(2-) + N(1)-(5-phospho-D-ribosyl)glycinamide(1-) | intracellular | 2.1.2.2 | BHWA1_01444 or BHWA1_02387 or BHWA1_02509 or MetaCyc_GJI7_1436_MONOMER | -
MNXR588_i: 10-Formyltetrahydrofolate:5'-phosphoribosyl-5-amino-4-imidazolecarboxamide formyltransferase | 10-formyltetrahydrofolate(2-) + 5-amino-1-(5-phospho-D-ribosyl)imidazole-4-carboxamide(2-) <-> 5-formamido-1-(5-phospho-D-ribosyl)imidazole-4-carboxamide(2-) + (6S)-5,6,7,8-tetrahydrofolate | intracellular | 2.1.2.3 | BHWA1_02509 or BHWA1_01444 or BHWA1_02387 or MetaCyc_GJI7_2494_MONOMER | -
MNXR2619_i: 5,10-Methylenetetrahydrofolate:glycine hydroxymethyltransferase | (6R)-5,10-methylenetetrahydrofolate + H2O + glycine <-> L-serine + (6S)-5,6,7,8-tetrahydrofolate | intracellular | 2.1.2.1 | BHWA1_02380 or MetaCyc_GJI7_2366_MONOMER | -
MNXR3495_i: 5-Methyltetrahydrofolate:L-homocysteine S-methyltransferase | L-methionine zwitterion + (6S)-5,6,7,8-tetrahydrofolate <-> homocysteine zwitterion + 5-methyltetrahydrofolate(2-) | intracellular | 2.1.1.13, 2.1.1.14 | BHWA1_00464 or BHWA1_00465 or MetaCyc_GJI7_463_MONOMER or MetaCyc_GJI7_464_MONOMER | -
MNXR15078_i: Trimethylsulfonium:tetrahydrofolate N-methyltransferase | H(+) + 5-methyltetrahydrofolate(2-) + dimethyl sulfide <-> trimethylsulfonium + (6S)-5,6,7,8-tetrahydrofolate | intracellular | 2.1.1.19 | - | -
MNXR55425_i: 10-Formyltetrahydrofolate:L-methionyl-tRNA N-formyltransferase | (6S)-5,6,7,8-tetrahydrofolate + N-formylmethionyl-tRNA(fMet) <-> 10-formyltetrahydrofolate(2-) + Met-tRNA(Met) | intracellular | 2.1.2.9 | BHWA1_00411 | -
MNXR3641_i: 5,10-Methenyltetrahydrofolate 5-hydrolase (decyclizing) | H2O + (6R)-5,10-methenyltetrahydrofolate <-> H(+) + 10-formyltetrahydrofolate(2-) | intracellular | 3.5.4.9, 6.3.4.3 | BHWA1_01765 or MetaCyc_GJI7_1754_MONOMER | -
MNXR2319_i: Formate:tetrahydrofolate ligase (ADP-forming) | ATP + formate + (6S)-5,6,7,8-tetrahydrofolate <-> 10-formyltetrahydrofolate(2-) + ADP + phosphate | intracellular | 3.5.4.9, 6.3.4.3 | BHWA1_02387 or BHWA1_01444 or BHWA1_02509 or MetaCyc_GJI7_2373_MONOMER | -
MNXR2317_i: 10-Formyltetrahydrofolate amidohydrolase | H2O + 10-formyltetrahydrofolate(2-) <-> H(+) + formate + (6S)-5,6,7,8-tetrahydrofolate | intracellular | 3.5.1.10 | - | -
MNXR14706_i: 5,6,7,8-tetrahydrofolate:NAD+ oxidoreductase | 2 H(+) + 2 NADH(2-) + folate <-> (6S)-5,6,7,8-tetrahydrofolate + 2 NAD(+) | intracellular | 1.5.1.3 | BHWA1_00172 | -
MNXR3643_i: 5,10-methylenetetrahydrofolate:NAD+ oxidoreductase | (6R)-5,10-methylenetetrahydrofolate + NAD(+) <-> NADH(2-) + (6R)-5,10-methenyltetrahydrofolate | intracellular | 1.5.1.15, 1.5.1.5 | BHWA1_01765 or MetaCyc_GJI7_1754_MONOMER | -
MNXR55443_i: 5-Formyltetrahydrofolate cyclo-ligase (ADP-forming) | H(+) + ATP + 5-Formyltetrahydrofolate <-> H(+) + (6R)-5,10-methenyltetrahydrofolate + ADP + phosphate | intracellular | 6.3.3.2 | BHWA1_02280 | -
MNXR3644_i: 5-methyltetrahydrofolate:NAD+ oxidoreductase | H(+) + NADH(2-) + (6R)-5,10-methylenetetrahydrofolate <-> 5-methyltetrahydrofolate(2-) + NAD(+) | intracellular | 1.5.1.20 | MetaCyc_GJI7_465_MONOMER | -
MNXR8683_i: 5-methyltetrahydrofolate:ferredoxin oxidoreductase | 2 H(+) + 2 reduced ferredoxin + (6R)-5,10-methylenetetrahydrofolate <-> 2 oxidized ferredoxin + 5-methyltetrahydrofolate(2-) | intracellular | 1.5.7.1 | MetaCyc_GJI7_465_MONOMER | -
MNXR14707_i: 5,6,7,8-tetrahydrofolate:NADP+ oxidoreductase | 2 H(+) + 2 NADPH + folate <-> 2 NADP(+) + (6S)-5,6,7,8-tetrahydrofolate | intracellular | 1.5.1.3 | BHWA1_00172 | -
MNXR14750_i: 5,10-Methylenetetrahydrofolate:D-alanine 2-hydroxymethyltransferase | D-alanine zwitterion + (6R)-5,10-methylenetetrahydrofolate + H2O <-> 2-methylserine zwitterion + (6S)-5,6,7,8-tetrahydrofolate | intracellular | 2.1.2.7 | BHWA1_02380 | -
MNXR55550_i: S-aminomethyldihydrolipoylprotein:(6S)-tetrahydrofolate aminomethyltransferase (ammonia-forming) | NH4(+) + dihydrolipoylprotein + (6R)-5,10-methylenetetrahydrofolate <-> (6S)-5,6,7,8-tetrahydrofolate + S(8)-aminomethyldihydrolipoylprotein | intracellular | 2.1.2.10 | BHWA1_02380 | -

Genes: BHWA1_01444, BHWA1_02387, BHWA1_02509, MetaCyc_GJI7_1436_MONOMER, MetaCyc_GJI7_2494_MONOMER, BHWA1_00171, MetaCyc_GJI7_171_MONOMER, BHWA1_02380, MetaCyc_GJI7_2366_MONOMER, BHWA1_00464, BHWA1_00465, MetaCyc_GJI7_463_MONOMER, MetaCyc_GJI7_464_MONOMER, BHWA1_00172, MetaCyc_GJI7_172_MONOMER, BHWA1_01765, MetaCyc_GJI7_1754_MONOMER, BHWA1_02280, BHWA1_00411, MetaCyc_GJI7_2373_MONOMER, MetaCyc_GJI7_465_MONOMER